One subsystem of 1235798.0 (lanl/friendlyNets), a genome-scale metabolic model of Dorea sp. 5-2: 47 reactions and 38 genes.
The model file names no subsystems; reactions are grouped by the subsystem or pathway that their identifiers have in BiGG, VMH, KEGG or MetaCyc, so a group may be only a fragment of its pathway.

- ATP + CMP + H+ <-> ADP + CDP in the cytosol. ATP:CMP phosphotransferase (EC 2.7.4.14, 2.7.4.25), encoded by EOS78311.1 or EOS81219.1 or EOS81254.1 or EOS79776.1 or EOS79818.1.
- ATP + CDP -> ADP + CTP in the cytosol. ATP:CDP phosphotransferase (EC 2.7.4.6), no gene assigned.
- trdrd + CTP -> trdox + H2O + dCTP in the cytosol. 2'-Deoxyuridine 5'-triphosphate:oxydized-thioredoxin 2'-oxidoreductase (EC 1.17.4.2), encoded by EOS73051.1.
- dCTP + Cytidine <-> CMP + H+ + dCDP in the cytosol. dCTP:cytidine 5'-phosphotransferase (EC 2.7.1.48), encoded by EOS80194.1.
- dCMP + ATP + H+ <-> dCDP + ADP in the cytosol. ATP:dCMP phosphotransferase (EC 2.7.4.14, 2.7.4.25), encoded by EOS78311.1 or EOS81219.1 or EOS81254.1 or EOS79776.1 or EOS79818.1.
- Uridine + dCTP <-> H+ + UMP + dCDP in the cytosol. dCTP:uridine 5'-phosphotransferase (EC 2.7.1.48), encoded by EOS80194.1.
- dATP + Uridine <-> dADP + H+ + UMP in the cytosol. dATP:uridine 5'-phosphotransferase (EC 2.7.1.48), encoded by EOS80194.1.
- H2O + UMP -> Phosphate + Uridine in the cytosol. Uridine 5'-monophosphate phosphohydrolase (EC 3.1.3.5), encoded by EOS75096.1.
- Uridine + TTP -> H+ + UMP + dTDP in the cytosol. dTTP:uridine 5'-phosphotransferase (EC 2.7.1.48), encoded by EOS80194.1.
- dGTP + Uridine <-> H+ + UMP + dGDP in the cytosol. dGTP:uridine 5'-phosphotransferase (EC 2.7.1.48), encoded by EOS80194.1.
- ATP + H+ + UMP <-> ADP + UDP in the cytosol. ATP:UMP phosphotransferase (EC 2.7.4.14, 2.7.4.22, 2.7.4.4), encoded by EOS81808.1.
- Uridine + dUTP <-> H+ + UMP + dUDP in the cytosol. dUTP:uridine 5'-phosphotransferase (EC 2.7.1.48), encoded by EOS80194.1.
- dUTP + Cytidine <-> dUDP + CMP + H+ in the cytosol. dUTP:cytidine 5'-phosphotransferase (EC 2.7.1.48), encoded by EOS80194.1.
- ATP + H+ + dUMP <-> ADP + dUDP in the cytosol. ATP:dUMP phosphotransferase (EC 2.7.4.4, 2.7.4.9), encoded by EOS79165.1 or EOS78979.1.
- dGTP + Cytidine <-> CMP + H+ + dGDP in the cytosol. dGTP:cytidine 5'-phosphotransferase (EC 2.7.1.48), encoded by EOS80194.1.
- ATP + H+ + dTMP <-> ADP + dTDP in the cytosol. ATP:dTMP phosphotransferase (EC 2.7.4.12, 2.7.4.13, 2.7.4.9), encoded by EOS79165.1 or EOS78979.1.
- ATP + dTDP -> ADP + TTP in the cytosol. ATP:dTDP phosphotransferase (EC 2.7.4.6), no gene assigned.
- TTP + Cytidine -> CMP + H+ + dTDP in the cytosol. dTTP:cytidine 5'-phosphotransferase (EC 2.7.1.48), encoded by EOS80194.1.
- UTP + Uridine -> UDP + H+ + UMP in the cytosol. UTP:uridine 5'-phosphotransferase (EC 2.7.1.48), encoded by EOS80194.1.
- Phosphate + Uridine <-> Uracil + Ribose 1-phosphate in the cytosol. Uridine:phosphate alpha-D-ribosyltransferase (EC 2.4.2.2, 2.4.2.3), encoded by EOS77278.1 or EOS73449.1 or EOS79089.1 or EOS73706.1.
- Uracil + ribose-5-phosphate -> H2O + Pseudouridine 5'-phosphate in the cytosol. uracil hydro-lyase (adding D-ribose 5-phosphate;pseudouridine-5'-phosphate-forming) (EC 3.2.-.-, 4.2.1.70), encoded by EOS73681.1.
- Phosphate + Deoxyuridine <-> Uracil + deoxyribose-1-phosphate in the cytosol. deoxyuridine:orthophosphate 2-deoxy-D-ribosyltransferase (EC 2.4.2.1, 2.4.2.23, 2.4.2.3), encoded by EOS78302.1.
- dATP + Cytidine <-> CMP + H+ + dADP in the cytosol. dATP:cytidine 5'-phosphotransferase (EC 2.7.1.48), encoded by EOS80194.1.
- NADPH + H+ + trdox <-> NADP + trdrd in the cytosol. NADPH:oxidized-thioredoxin oxidoreductase (EC 1.6.4.5, 1.8.1.9), encoded by EOS82006.1.
- UTP + trdrd -> H2O + dUTP + trdox in the cytosol. 2'-Deoxyuridine 5'-triphosphate:oxydized-thioredoxin 2'-oxidoreductase (EC 1.17.4.2), encoded by EOS73051.1.
- H2O + dUTP -> PPi + 2 H+ + dUMP in the cytosol. dUTP nucleotidohydrolase (EC 3.6.1.19, 3.6.1.23), encoded by EOS82097.1 or EOS81609.1 or EOS79570.1.
- H2O + dUMP -> Phosphate + Deoxyuridine in the cytosol. 2'-Deoxyuridine 5'-monophosphate phosphohydrolase (EC 3.1.3.5), encoded by EOS75096.1 or EOS75096.1.
- 5-10-Methylenetetrahydrofolate + dUMP -> dTMP + Dihydrofolate in the cytosol. 5,10-Methylenetetrahydrofolate:dUMP C-methyltransferase (EC 2.1.1.45), encoded by EOS80567.1.
- dTMP + H2O -> Phosphate + Thymidine in the cytosol. Thymidylate 5'-phosphohydrolase (EC 3.1.3.35, 3.1.3.5), encoded by EOS75096.1.
- ATP + Thymidine -> ADP + H+ + dTMP in the cytosol. ATP:thymidine 5'-phosphotransferase (EC 2.7.1.21), no gene assigned.
- S-Dihydroorotate + H2O <-> N-Carbamoyl-L-aspartate + H+ in the cytosol. (S)-Dihydroorotate amidohydrolase (EC 3.5.2.3), encoded by EOS79350.1.
- Pseudouridine + ATP -> Pseudouridine 5'-phosphate + ADP + H+ in the cytosol. ATP:pseudouridine 5'-phosphotransferase (EC 2.7.1.83), encoded by EOS73675.1 or EOS73676.1.
- H2O + CMP -> Phosphate + Cytidine in the cytosol. Cytidine-5'-monophosphate phosphohydrolase (EC 3.1.3.5, 3.1.3.91), encoded by EOS75096.1.
- H2O + H+ + Cytidine -> NH3 + Uridine in the cytosol. Cytidine aminohydrolase (EC 3.5.4.5), encoded by EOS72654.1.
- UppppU + H2O -> UTP + H+ + UMP in the cytosol. P1,P4-bis(5'-uridyl)-tetraphosphate uridylohydrolase (EC 3.6.1.17), encoded by EOS79216.1.
- H2O + ATP + L-Glutamine + UTP -> ADP + Phosphate + L-Glutamate + CTP + 2 H+ in the cytosol. UTP:L-glutamine amido-ligase (ADP-forming) (EC 6.3.4.2), encoded by EOS73674.1.
- ATP + NH3 + UTP -> ADP + Phosphate + CTP + 2 H+ in the cytosol. UTP:ammonia ligase(ADP-forming) (EC 6.3.4.2), encoded by EOS73674.1.
- H2O + 2 ATP + L-Glutamine + H2CO3 -> 2 ADP + Phosphate + L-Glutamate + 2 H+ + Carbamoylphosphate in the cytosol. hydrogen-carbonate:L-glutamine amido-ligase (ADP-forming, carbamate-phosphorylating) (EC 6.3.5.5), encoded by (EOS73673.1 or EOS78061.1) and EOS73672.1.
- L-Aspartate + Carbamoylphosphate -> Phosphate + H+ + N-Carbamoyl-L-aspartate in the cytosol. Carbamoyl-phosphate:L-aspartate carbamoyltransferase (EC 2.1.3.2), encoded by EOS81872.1 or EOS81871.1.
- NAD + S-Dihydroorotate <-> NADH + H+ + Orotate in the cytosol. (S)-dihydroorotate:NAD+ oxidoreductase (EC 1.3.1.14, 1.3.3.2), encoded by EOS79352.1 or EOS79353.1.
- Orotate + PRPP -> PPi + H+ + Orotidylic acid in the cytosol. Orotidine-5'-phosphate:diphosphate phospho-alpha-D-ribosyl-transferase (EC 2.4.2.10), encoded by EOS79354.1.
- Orotidylic acid + H+ -> UMP + CO2 in the cytosol. orotidine-5'-phosphate carboxy-lyase (UMP-forming) (EC 4.1.1.23), encoded by EOS79351.1.
- ATP + UDP -> ADP + UTP in the cytosol. ATP:UDP phosphotransferase (EC 2.7.4.6), no gene assigned.
- H2O + dCMP -> Deoxycytidine + Phosphate in the cytosol. 2'-Deoxycytidine 5'-monophosphate phosphohydrolase (EC 3.1.3.-, 3.1.3.5), encoded by EOS75096.1.
- H2O + H+ + Deoxycytidine -> NH3 + Deoxyuridine in the cytosol. Deoxycytidine aminohydrolase (EC 3.5.4.14, 3.5.4.5), encoded by EOS72654.1.
- ATP + Deoxycytidine -> ADP + H+ + dCMP in the cytosol. ATP:deoxycitidine 5'-phosphotransferase (EC 2.7.1.145, 2.7.1.74), no gene assigned.
- H2O + H+ + dCMP -> dUMP + NH3 in the cytosol. dCMP aminohydrolase (EC 3.5.4.12), encoded by EOS75252.1.

Genes: EOS78311.1, EOS81219.1, EOS81254.1, EOS79776.1, EOS79818.1, EOS80194.1, EOS75096.1, EOS73051.1, EOS79351.1, EOS75252.1, EOS79354.1, EOS79350.1, EOS73675.1, EOS73676.1, EOS73681.1, EOS73674.1, EOS81872.1, EOS81871.1, EOS79216.1, EOS73673.1, EOS78061.1, EOS73672.1, EOS77278.1, EOS73449.1, EOS79089.1, EOS73706.1, EOS79352.1, EOS79353.1, EOS79165.1, EOS78979.1, EOS72654.1, EOS81808.1, EOS78302.1, EOS82097.1, EOS81609.1, EOS79570.1, EOS82006.1, EOS80567.1

Subsystem: Pyrimidine metabolism